AGORA2 Enterococcus faecium E1293: Aminosugar metabolism
Organism: Enterococcus faecium E1293
11 reactions and 11 genes.

- N-acetyl-D-glucosamine + ATP → N-acetyl-D-glucosamine 6-phosphate(2-) + ADP + proton in the cytosol. N-Acetylglucosamine Kinase (EC 2.7.1.59), no gene assigned. Rhea 17420; KEGG R01201; MetaNetX MNXR95249.
- N-acetyl-D-glucosamine 6-phosphate(2-) + Water → Acetate + D-Glucosamine 6-phosphate in the cytosol. N-Acetylglucosamine-6-Phosphate Deacetylase (EC 3.5.1.25), encoded by OGY_RS11175. Rhea 22939; KEGG R02059; MetaNetX MNXR95528.
- D-Glucosamine 6-phosphate + Water → D-Fructose 6-phosphate + Ammonium in the cytosol. Glucosamine-6-Phosphate Deaminase (EC 3.5.99.6), encoded by OGY_RS14200. Rhea 12175; KEGG R00765; MetaNetX MNXR99905.
- D-Fructose 6-phosphate + L-glutamine → D-Glucosamine 6-phosphate + L-glutamate in the cytosol. Glutamine-Fructose-6-Phosphate Transaminase (EC 2.6.1.16), encoded by 1138893.3.1176.peg. MetaNetX MNXR100107.
- N-acetyl-D-mannosamine 6-phosphate(2-) ⇌ N-acetyl-D-glucosamine 6-phosphate(2-) in the cytosol. N-acetylmannosamine 6-phosphate epimerase (EC 5.1.3.9), encoded by OGY_RS09825 or OGY_RS15770. MetaNetX MNXR81674.
- N-acetyl-D-mannosamine + ATP → N-acetyl-D-mannosamine 6-phosphate(2-) + ADP + proton in the cytosol. N-Acetyl-D-Mannosamine Kinase (EC 2.7.1.60), encoded by OGY_RS07425. Rhea 25256; KEGG R02705; MetaNetX MNXR95805.
- N-Acetyl-D-glucosamine 1-phosphate + proton + UTP → Diphosphate + UDP-N-acetyl-alpha-D-glucosamine(2-) in the cytosol. UDP-N-Acetylglucosamine Diphosphorylase (EC 2.7.7.23), encoded by 1138893.3.2490_5_4.peg. MetaNetX MNXR105033.
- UDP-N-acetyl-alpha-D-glucosamine(2-) ⇌ UDP-N-acetyl-D-mannosamine in the cytosol. UDP-N-acetylglucosamine 2-epimerase (EC 5.1.3.14), no gene assigned. MetaNetX MNXR55976.
- UDP-N-acetyl-D-mannosamine + Undecaprenyl diphospho N-acetyl-glucosamine ⇌ N-Acetyl-beta-D-mannosaminyl-1,4-N-acetyl-D- glucosaminyldiphosphoundecaprenol + proton + UDP in the cytosol. beta-1,4-N-acetylmannosaminyltransferase (EC 2.4.1.187), no gene assigned. MetaNetX MNXR71097.
- UDP-N-acetyl-alpha-D-glucosamine(2-) ⇌ UDP-N-acetyl-D-galactosamine(2-) in the cytosol. UDP-N-Acetylglucosamine 4-Epimerase (EC 5.1.3.7), encoded by OGY_RS12335 or OGY_RS08715. MetaNetX MNXR55978.
- Phosphoenolpyruvate + UDP-N-acetyl-alpha-D-glucosamine(2-) ⇌ hydrogenphosphate + UDP-N-acetyl-3-O-(1-carboxyvinyl)-D-glucosamine in the cytosol. UDP-N-acetylglucosamine 1-carboxyvinyltransferase (EC 2.5.1.7), encoded by OGY_RS07405 or OGY_RS12975. MetaNetX MNXR55980.